A KEGG organism pathway
Organism: Paraburkholderia edwinii (Prokaryotes > Bacteria > Betaproteobacteria > Paraburkholderia)
The steps and any description are KEGG's general ones. This genome's genes are matched to them by orthology.

Reaction sequence 1
1) D-Fructose 6-phosphate => D-Glucosamine 6-phosphate. L-Glutamine + D-Fructose 6-phosphate <=> L-Glutamate + D-Glucosamine 6-phosphate (R00768, EC 2.6.1.16). Catalysed by glutamine---fructose-6-phosphate transaminase (isomerizing): glmS (KZJ38_02470), glmS (KZJ38_05760), KZJ38_21245, glmS (KZJ38_26225).
2) D-Glucosamine 6-phosphate => alpha-D-Glucosamine 1-phosphate. alpha-D-Glucosamine 1-phosphate <=> D-Glucosamine 6-phosphate (R02060, EC 5.4.2.10). Catalysed by phosphoglucosamine mutase: glmM (KZJ38_07680).
3) alpha-D-Glucosamine 1-phosphate => N-Acetyl-alpha-D-glucosamine 1-phosphate. Acetyl-CoA + alpha-D-Glucosamine 1-phosphate <=> CoA + N-Acetyl-alpha-D-glucosamine 1-phosphate (R05332, EC 2.3.1.157). Catalysed by bifunctional UDP-N-acetylglucosamine pyrophosphorylase / glucosamine-1-phosphate N-acetyltransferase: glmU (KZJ38_02465).
4) N-Acetyl-alpha-D-glucosamine 1-phosphate => UDP-N-acetyl-alpha-D-glucosamine. UTP + N-Acetyl-alpha-D-glucosamine 1-phosphate <=> Diphosphate + UDP-N-acetyl-alpha-D-glucosamine (R00416, EC 2.7.7.23). Catalysed by bifunctional UDP-N-acetylglucosamine pyrophosphorylase / glucosamine-1-phosphate N-acetyltransferase: glmU.
5) UDP-N-acetyl-alpha-D-glucosamine => UDP-N-acetyl-3-(1-carboxyvinyl)-D-glucosamine. Phosphoenolpyruvate + UDP-N-acetyl-alpha-D-glucosamine <=> UDP-N-acetyl-3-(1-carboxyvinyl)-D-glucosamine + Orthophosphate (R00660, EC 2.5.1.7). Catalysed by UDP-N-acetylglucosamine 1-carboxyvinyltransferase: murA (KZJ38_03305).
6) UDP-N-acetyl-3-(1-carboxyvinyl)-D-glucosamine => UDP-N-acetylmuramate. UDP-N-acetylmuramate + NAD+ <=> UDP-N-acetyl-3-(1-carboxyvinyl)-D-glucosamine + NADH + H+ (R03191, EC 1.3.1.98). Catalysed by UDP-N-acetylmuramate dehydrogenase: murB (KZJ38_19835). Alternatively: UDP-N-acetylmuramate + NADP+ <=> UDP-N-acetyl-3-(1-carboxyvinyl)-D-glucosamine + NADPH + H+ (R03192, EC 1.3.1.98). Catalysed by UDP-N-acetylmuramate dehydrogenase: murB.

Reaction sequence 2
1) Sedoheptulose 7-phosphate <=> D-glycero-beta-D-manno-Heptose 7-phosphate (R05645, EC 5.3.1.28). Catalysed by D-sedoheptulose 7-phosphate isomerase: KZJ38_00315.
2) D-glycero-beta-D-manno-Heptose 7-phosphate => D-glycero-beta-D-manno-Heptose 1,7-bisphosphate. ATP + D-glycero-beta-D-manno-Heptose 7-phosphate <=> ADP + D-glycero-beta-D-manno-Heptose 1,7-bisphosphate (R05646, EC 2.7.1.167). Catalysed by D-glycero-beta-D-manno-heptose-7-phosphate kinase: rfaE1 (KZJ38_06480).
3) D-glycero-beta-D-manno-Heptose 1,7-bisphosphate => D-glycero-beta-D-manno-Heptose 1-phosphate. D-glycero-beta-D-manno-Heptose 1,7-bisphosphate + H2O <=> D-glycero-beta-D-manno-Heptose 1-phosphate + Orthophosphate (R05647, EC 3.1.3.82). Catalysed by D-glycero-D-manno-heptose 1,7-bisphosphate phosphatase: KZJ38_11350, gmhB (KZJ38_20670).
4) D-glycero-beta-D-manno-Heptose 1-phosphate => ADP-D-glycero-beta-D-manno-heptose. ATP + D-glycero-beta-D-manno-Heptose 1-phosphate <=> Diphosphate + ADP-D-glycero-beta-D-manno-heptose (R05644, EC 2.7.7.70). Catalysed by D-glycero-beta-D-manno-heptose 1-phosphate adenylyltransferase: rfaE2 (KZJ38_21720).
5) ADP-D-glycero-beta-D-manno-heptose <=> ADP-L-glycero-beta-D-manno-heptose (R05176, EC 5.1.3.20). Catalysed by ADP-L-glycero-D-manno-heptose 6-epimerase: rfaD (KZJ38_06485).

Reaction sequence 3
1) D-Ribulose 5-phosphate => D-Arabinose 5-phosphate. D-Arabinose 5-phosphate <=> D-Ribulose 5-phosphate (R01530, EC 5.3.1.13). Catalysed by arabinose-5-phosphate isomerase: KZJ38_21055.
2) D-Arabinose 5-phosphate => 3-Deoxy-D-manno-octulosonate 8-phosphate. 3-Deoxy-D-manno-octulosonate 8-phosphate + Orthophosphate <=> Phosphoenolpyruvate + D-Arabinose 5-phosphate + H2O (R03254, EC 2.5.1.55). Catalysed by 2-dehydro-3-deoxyphosphooctonate aldolase (KDO 8-P synthase): kdsA (KZJ38_14095).
3) 3-Deoxy-D-manno-octulosonate 8-phosphate => 3-Deoxy-D-manno-octulosonate. 3-Deoxy-D-manno-octulosonate 8-phosphate + H2O <=> 3-Deoxy-D-manno-octulosonate + Orthophosphate (R03350, EC 3.1.3.45). Catalysed by 3-deoxy-D-manno-octulosonate 8-phosphate phosphatase (KDO 8-P phosphatase): KZJ38_21060.
4) 3-Deoxy-D-manno-octulosonate => CMP-3-deoxy-D-manno-octulosonate. CTP + 3-Deoxy-D-manno-octulosonate <=> Diphosphate + CMP-3-deoxy-D-manno-octulosonate (R03351, EC 2.7.7.38). Catalysed by 3-deoxy-manno-octulosonate cytidylyltransferase (CMP-KDO synthetase): kdsB (KZJ38_19790).

Reaction sequence 4
1) alpha-D-Glucose => alpha-D-Glucose 6-phosphate. ATP + alpha-D-Glucose <=> ADP + alpha-D-Glucose 6-phosphate (R01786, EC 2.7.1.2). Catalysed by glucokinase: KZJ38_18845. Alternatively: Polyphosphate + alpha-D-Glucose <=> Polyphosphate + alpha-D-Glucose 6-phosphate (R02189, EC 2.7.1.63). Catalysed by polyphosphate glucokinase: KZJ38_05380.
2) alpha-D-Glucose 6-phosphate => D-Glucose 1-phosphate. D-Glucose 1-phosphate <=> alpha-D-Glucose 6-phosphate (R00959, EC 5.4.2.2). Catalysed by phosphomannomutase / phosphoglucomutase: KZJ38_15935.
3) D-Glucose 1-phosphate => UDP-glucose. UTP + D-Glucose 1-phosphate <=> Diphosphate + UDP-glucose (R00289, EC 2.7.7.9). Catalysed by UTP--glucose-1-phosphate uridylyltransferase: galU (KZJ38_07980), galU (KZJ38_10790), galU (KZJ38_34365).

Reaction sequence 5
1) D-Glucose 1-phosphate => dTDP-glucose. dTTP + D-Glucose 1-phosphate <=> Diphosphate + dTDP-glucose (R02328, EC 2.7.7.24). Catalysed by glucose-1-phosphate thymidylyltransferase: rfbA (KZJ38_16290).
2) dTDP-glucose => dTDP-4-oxo-6-deoxy-D-glucose. dTDP-glucose <=> dTDP-4-oxo-6-deoxy-D-glucose + H2O (R06513, EC 4.2.1.46). Catalysed by dTDP-glucose 4,6-dehydratase: rfbB (KZJ38_16295).
3) dTDP-4-oxo-6-deoxy-D-glucose <=> dTDP-4-dehydro-beta-L-rhamnose (R06514, EC 5.1.3.13). Catalysed by dTDP-4-dehydrorhamnose 3,5-epimerase: rfbC (KZJ38_16285).
4) dTDP-4-dehydro-beta-L-rhamnose => dTDP-L-rhamnose. dTDP-L-rhamnose + NADP+ <=> dTDP-4-dehydro-beta-L-rhamnose + NADPH + H+ (R02777, EC 1.1.1.133). Catalysed by dTDP-4-dehydrorhamnose reductase: KZJ38_08560, rfbD (KZJ38_16280).

Reaction sequence 6
1) 1,6-Anhydro-N-acetyl-beta-muramate => N-Acetylmuramic acid 6-phosphate. ATP + 1,6-Anhydro-N-acetyl-beta-muramate + H2O <=> ADP + N-Acetylmuramic acid 6-phosphate (R12755, EC 2.7.1.170). Catalysed by anhydro-N-acetylmuramic acid kinase: KZJ38_04475.
2) N-Acetylmuramic acid 6-phosphate => N-Acetylmuramate. N-Acetylmuramic acid 6-phosphate + H2O <=> N-Acetylmuramate + Orthophosphate (R11785, EC 3.1.3.105). Catalysed by N-acetyl-D-muramate 6-phosphate phosphatase: KZJ38_06400.
3) N-Acetylmuramate => N-Acetylmuramic acid alpha-1-phosphate. N-Acetylmuramate + ATP <=> N-Acetylmuramic acid alpha-1-phosphate + ADP (R11024, EC 2.7.1.221). Catalysed by N-acetylmuramate 1-kinase: KZJ38_20720.
4) N-Acetylmuramic acid alpha-1-phosphate => UDP-N-acetylmuramate. N-Acetylmuramic acid alpha-1-phosphate + UTP <=> UDP-N-acetylmuramate + Diphosphate (R11025, EC 2.7.7.99). Catalysed by N-acetyl-alpha-D-muramate 1-phosphate uridylyltransferase: KZJ38_20725.

Reaction sequence 7
1) D-Fructose 6-phosphate <=> D-Mannose 6-phosphate. D-Mannose 6-phosphate <=> D-Fructose 6-phosphate (R00772, EC 5.3.1.8). Catalysed by mannose-1-phosphate guanylyltransferase / mannose-6-phosphate isomerase: KZJ38_09535, KZJ38_10695, KZJ38_16180.
2) D-Mannose 6-phosphate <=> D-Mannose 1-phosphate (R01818, EC 5.4.2.8). Catalysed by phosphomannomutase / phosphoglucomutase: KZJ38_15935.
3) D-Mannose 1-phosphate => GDP-mannose. GTP + D-Mannose 1-phosphate <=> Diphosphate + GDP-mannose (R00885, EC 2.7.7.13). Catalysed by mannose-1-phosphate guanylyltransferase / mannose-6-phosphate isomerase: KZJ38_09535, KZJ38_10695, KZJ38_16180.

Reaction sequence 8
1) GDP-mannose => GDP-4-dehydro-6-deoxy-D-mannose. GDP-mannose <=> GDP-4-dehydro-6-deoxy-D-mannose + H2O (R00888, EC 4.2.1.47). Catalysed by GDPmannose 4,6-dehydratase: gmd (KZJ38_10760), gmd (KZJ38_16165), KZJ38_16170, gmd (KZJ38_26935).
2) GDP-4-dehydro-6-deoxy-D-mannose => GDP-L-fucose. GDP-L-fucose + NADP+ <=> GDP-4-dehydro-6-deoxy-D-mannose + NADPH + H+ (R05692, EC 1.1.1.271). Catalysed by GDP-L-fucose synthase: KZJ38_16160, KZJ38_16265, KZJ38_26940.

Reaction sequence 9 (genes listed for only part of it)
1) D-Glucose 1-phosphate => CDP-glucose. CTP + D-Glucose 1-phosphate <=> Diphosphate + CDP-glucose (R00956, EC 2.7.7.33). Catalysed by glucose-1-phosphate cytidylyltransferase: rfbF (KZJ38_16245).
2) CDP-glucose => CDP-4-dehydro-6-deoxy-D-glucose. CDP-glucose <=> CDP-4-dehydro-6-deoxy-D-glucose + H2O (R02426, EC 4.2.1.45). Catalysed by CDP-glucose 4,6-dehydratase: rfbG (KZJ38_16260).
3) CDP-4-dehydro-6-deoxy-D-glucose => CDP-4-dehydro-3,6-dideoxy-D-glucose. CDP-4-dehydro-3,6-dideoxy-D-glucose + NAD+ + H2O <=> CDP-4-dehydro-6-deoxy-D-glucose + NADH + H+ (R03391, EC 1.17.1.1). Catalysed by CDP-4-dehydro-6-deoxyglucose reductase, E3: KZJ38_19490. Alternatively: CDP-4-dehydro-3,6-dideoxy-D-glucose + NADP+ + H2O <=> CDP-4-dehydro-6-deoxy-D-glucose + NADPH + H+ (R03392, EC 1.17.1.1). Catalysed by CDP-4-dehydro-6-deoxyglucose reductase, E3: KZJ38_19490.
4) CDP-4-dehydro-3,6-dideoxy-D-glucose => CDP-abequose. Reaction R08711. No gene is listed for this step.

Reaction sequence 10 (genes listed for only part of it)
1) Sedoheptulose 7-phosphate <=> D-glycero-alpha-D-manno-Heptose 7-phosphate (R09769, EC 5.3.1.28). Catalysed by D-sedoheptulose 7-phosphate isomerase: KZJ38_00315.
2) D-glycero-alpha-D-manno-Heptose 7-phosphate => D-glycero-alpha-D-manno-Heptose 1,7-bisphosphate. Reaction R09770. No gene is listed for this step.
3) D-glycero-alpha-D-manno-Heptose 1,7-bisphosphate => D-glycero-alpha-D-manno-Heptose 1-phosphate. D-glycero-alpha-D-manno-Heptose 1,7-bisphosphate + H2O <=> D-glycero-alpha-D-manno-Heptose 1-phosphate + Orthophosphate (R09771, EC 3.1.3.83). Catalysed by D-glycero-D-manno-heptose 1,7-bisphosphate phosphatase: KZJ38_11350, gmhB.
4) D-glycero-alpha-D-manno-Heptose 1-phosphate => GDP-D-glycero-alpha-D-manno-heptose. Reaction R09772. No gene is listed for this step.

Reaction sequence 11 (genes listed for only part of it)
1) UDP-glucose => UDP-glucuronate. UDP-glucose + H2O + 2 NAD+ <=> UDP-glucuronate + 2 NADH + 2 H+ (R00286, EC 1.1.1.22). Catalysed by UDPglucose 6-dehydrogenase: KZJ38_06475, KZJ38_10710.
2) UDP-glucuronate => UDP-D-xylose. UDP-glucuronate <=> UDP-D-xylose + CO2 (R01384, EC 4.1.1.35). Catalysed by UDP-glucuronate decarboxylase: KZJ38_11320, KZJ38_32315.
3) UDP-D-xylose <=> UDP-L-arabinose. Reaction R01473. No gene is listed for this step.

Further reactions
UDP-N-acetyl-alpha-D-glucosamine => UDP-2-acetamido-2,6-dideoxy-beta-L-arabino-hexos-4-ulose. UDP-N-acetyl-alpha-D-glucosamine <=> UDP-2-acetamido-2,6-dideoxy-beta-L-arabino-hexos-4-ulose + H2O (R09697, EC 4.2.1.115). Catalysed by UDP-N-acetylglucosamine 4,6-dehydratase: pseB (KZJ38_01895).
Pseudaminic acid => CMP-pseudaminic acid. Pseudaminic acid + CTP <=> CMP-pseudaminic acid + Diphosphate (R09843, EC 2.7.7.81). Catalysed by pseudaminic acid cytidylyltransferase: pseF (KZJ38_01885).
UDP-glucose <=> UDP-alpha-D-galactose (R00291, EC 5.1.3.2). Catalysed by UDP-glucose 4-epimerase: galE (KZJ38_15955).
D-Glucose 1-phosphate => ADP-glucose. ATP + D-Glucose 1-phosphate <=> Diphosphate + ADP-glucose (R00948, EC 2.7.7.27). Catalysed by glucose-1-phosphate adenylyltransferase: glgC (KZJ38_09055).
alpha-D-Glucose 6-phosphate <=> D-Fructose 6-phosphate (R13199, EC 5.3.1.9). Catalysed by glucose-6-phosphate isomerase: pgi (KZJ38_10475).
N-Acetyl-D-glucosamine => N-Acetyl-alpha-D-glucosamine 1-phosphate. N-Acetyl-D-glucosamine + ATP <=> N-Acetyl-alpha-D-glucosamine 1-phosphate + ADP (R08968, EC 2.7.1.162, 2.7.1.-). Catalysed by N-acetylmuramate 1-kinase: KZJ38_20720.
D-Fructose => D-Fructose 6-phosphate. ATP + D-Fructose <=> ADP + D-Fructose 6-phosphate (R00760, EC 2.7.1.4). Catalysed by fructokinase: KZJ38_00195.

Name of this pathway: Biosynthesis of nucleotide sugars - Paraburkholderia edwinii
KEGG pathway pew01250
Class: Pathway map

Modules complete in this genome
CMP-KDO biosynthesis, ribulose-5P => CMP-KDO (M00063)
ADP-LDmanHep biosynthesis, sedoheptulose-7P => ADP-LDmanHep (M00064)
UDP-Glc biosynthesis, Glc => UDP-Glc (M00549)
dTDP-L-Rha biosynthesis, Glc-1P => dTDP-L-Rha (M00793)
UDP-GlcNAc biosynthesis, prokaryotes, Fru-6P => UDP-GlcNAc (M00909)
UDP-MurNAc biosynthesis, Fru-6P => UDP-MurNAc (M00995)
GDP-L-Fuc biosynthesis, GDP-Man => GDP-L-Fuc (M01016)
UDP-MurNAc biosynthesis, anhMurNAc => UDP-MurNAc (M00996)
GDP-Man biosynthesis, Fru-6P => GDP-Man (M01000)
